Gut microbiome atlas model msp_0315: Pyrimidine metabolism
Organism: Firmicutes bacterium CAG:145 (metagenomic species pangenome msp_0315)
51 reactions.
The model file names no subsystems; reactions are grouped by the subsystem or pathway that their identifiers have in BiGG, VMH, KEGG or MetaCyc, so a group may be only a fragment of its pathway.

1. UDPglucose pyrophosphohydrolase (rxn00212), EC 3.6.1.8, 3.6.1.9, 3.6.1.45
   H2O + UDP-glucose => Glucose-1-phosphate + UMP  (cytosol)

2. ATP:nucleoside-phosphate phosphotransferase (rxn00119), EC 2.7.4.4, 2.7.4.14, 2.7.4.22, 2.7.4.-
   ATP + UMP <=> ADP + UDP  (cytosol)

3. Uridine 5'-monophosphate phosphohydrolase (rxn00708), EC 3.1.3.5, 3.1.3.5
   H2O + UMP => Phosphate + H+ + Uridine  (cytosol)

4. ATP:uridine 5'-phosphotransferase (rxn00709), EC 2.7.1.48
   ATP + Uridine => ADP + UMP  (cytosol)

5. Orotidine-5'-phosphate carboxy-lyase (rxn00710), EC 4.1.1.23
   H+ + Orotidylic acid <=> CO2 + UMP  (cytosol)

6. UTP:uridine 5'-phosphotransferase (rxn00712), EC 2.7.1.48
   UTP + Uridine => UDP + UMP  (cytosol)

7. GTP:uridine 5'-phosphotransferase (rxn00713), EC 2.7.1.48
   GTP + Uridine => GDP + UMP  (cytosol)

8. ITP:uridine 5'-phosphotransferase (rxn00715), EC 2.7.1.48
   ITP + Uridine => IDP + UMP  (cytosol)

9. Uridine:orthophosphate ribosyltransferase (rxn01366), EC 2.4.2.2, 2.4.2.3
   Phosphate + H+ + Uridine <=> Uracil + Ribose 1-phosphate  (cytosol)

10. UMP:pyrophosphate phosphoribosyltransferase (rxn00711), EC 2.4.2.9
   Uracil + PRPP => PPi + UMP  (cytosol)

11. Uracil hydro-lyase (adding D-ribose 5-phosphate) (rxn00776), EC 4.2.1.70
   Uracil + ribose-5-phosphate => H2O + Pseudouridine 5'-phosphate  (cytosol)

12. deoxyuridine:orthophosphate 2-deoxy-D-ribosyltransferase (rxn01799), EC 2.4.2.1, 2.4.2.4, 2.4.2.23, 2.4.2.2
   Phosphate + H+ + Deoxyuridine <=> Uracil + deoxyribose-1-phosphate  (cytosol)

13. Thymidine:orthophosphate deoxyribosyltransferase (rxn01146), EC 2.4.2.4
   Phosphate + H+ + Thymidine <=> Thymine + deoxyribose-1-phosphate  (cytosol)

14. Cytidine:orthophosphate alpha-D-ribosyltransferase (rxn01648), EC 2.4.2.2
   Phosphate + H+ + Cytidine <=> Cytosine + Ribose 1-phosphate  (cytosol)

15. Cytidine-5'-monophosphate phosphoribo(deoxyribo)hydrolase (rxn00362), EC 3.2.2.10
   H2O + CMP <=> ribose-5-phosphate + Cytosine  (cytosol)

16. dGTP:uridine 5'-phosphotransferase (rxn01370), EC 2.7.1.48
   dGTP + Uridine => UMP + dGDP  (cytosol)

17. dUTP:uridine 5'-phosphotransferase (rxn01679), EC 2.7.1.48
   Uridine + dUTP => UMP + dUDP  (cytosol)

18. ATP:dTMP phosphotransferase (rxn01517), EC 2.7.4.4, 2.7.4.9
   ATP + dUMP <=> ADP + dUDP  (cytosol)

19. Cytidine-5'-monophosphate phosphohydrolase (rxn00363), EC 3.1.3.5, 3.1.3.5
   H2O + CMP => Phosphate + H+ + Cytidine  (cytosol)

20. ATP:cytidine 5'-phosphotransferase (rxn00365), EC 2.7.1.48
   ATP + Cytidine => ADP + CMP  (cytosol)

21. UTP:cytidine 5'-phosphotransferase (rxn00368), EC 2.7.1.48
   UTP + Cytidine => UDP + CMP  (cytosol)

22. GTP:cytidine 5'-phosphotransferase (rxn00369), EC 2.7.1.48
   GTP + Cytidine => GDP + CMP  (cytosol)

23. ITP:cytidine 5'-phosphotransferase (rxn00707), EC 2.7.1.48
   ITP + Cytidine => CMP + IDP  (cytosol)

24. Cytidine aminohydrolase (rxn01368), EC 3.5.4.5
   H2O + H+ + Cytidine => NH3 + Uridine  (cytosol)

25. dGTP:cytidine 5'-phosphotransferase (rxn01510), EC 2.7.1.48
   dGTP + Cytidine => CMP + dGDP  (cytosol)

26. dUTP:cytidine 5'-phosphotransferase (rxn01706), EC 2.7.1.48
   dUTP + Cytidine => CMP + dUDP  (cytosol)

27. ATP:CMP phosphotransferase (rxn00364), EC 2.7.4.14
   ATP + CMP <=> ADP + CDP  (cytosol)

28. UTP:ammonia ligase(ADP-forming) (rxn00412), EC 6.3.4.2
   H2O + ATP + L-Glutamine + UTP => ADP + Phosphate + L-Glutamate + CTP + 2 H+  (cytosol)

29. CTP pyrophosphohydrolase (rxn00367), EC 3.6.1.8
   H2O + CTP => PPi + CMP  (cytosol)

30. Carbon-dioxide:L-glutamine amido-ligase (ADP-forming, (rxn00414), EC 6.3.5.5
   H2O + 2 ATP + L-Glutamine + H2CO3 => 2 ADP + Phosphate + L-Glutamate + H+ + Carbamoylphosphate  (cytosol)

31. Carbamoyl-phosphate:L-aspartate carbamoyltransferase (rxn01018), EC 2.1.3.2
   L-Aspartate + Carbamoylphosphate => Phosphate + 2 H+ + N-Carbamoyl-L-aspartate  (cytosol)

32. (S)-Dihydroorotate amidohydrolase (rxn01465), EC 3.5.2.3
   H2O + S-Dihydroorotate <=> H+ + N-Carbamoyl-L-aspartate  (cytosol)

33. Uridine triphosphate pyrophosphohydrolase (rxn00463), EC 3.6.1.8, 3.6.1.19
   H2O + UTP => PPi + UMP  (cytosol)

34. (S)-Dihydroorotate:(acceptor) oxidoreductase (rxn01361), EC 1.3.1.14, 1.3.99.11, 1.3.3.2
   NADH + H+ + Orotate => NAD + S-Dihydroorotate  (cytosol)

35. Orotidine-5'-phosphate:pyrophosphate phosphoribosyltransferase (rxn01362), EC 2.4.2.10
   PRPP + Orotate => PPi + Orotidylic acid  (cytosol)

36. ATP:dTMP phosphotransferase (rxn01513), EC 2.7.4.12, 2.7.4.9
   ATP + dTMP <=> ADP + dTDP  (cytosol)

37. 5,6-Dihydrouracil amidohydrolase (rxn01626), EC 3.5.2.2
   H2O + Hydrouracil => H+ + 3-Ureidopropanoate  (cytosol)

38. N-Carbamoyl-beta-alanine amidohydrolase (rxn00654), EC 3.5.1.6
   H2O + 2 H+ + 3-Ureidopropanoate => CO2 + NH3 + beta-Alanine  (cytosol)

39. Deoxycytidine aminohydrolase (rxn01800), EC 3.5.4.14, 3.5.4.5
   H2O + H+ + Deoxycytidine => NH3 + Deoxyuridine  (cytosol)

40. ATP:deoxyuridine 5'-phosphotransferase (rxn01518), EC 2.7.1.21
   ATP + Deoxyuridine => ADP + dUMP  (cytosol)

41. 5'-nucleotidase (dUMP) (rxn01521), EC 3.1.3.5, 3.1.3.5
   H2O + dUMP => Phosphate + H+ + Deoxyuridine  (cytosol)

42. 5,6-Dihydrothymine amidohydrolase (rxn02190), EC 3.5.2.2
   H2O + Dihydrothymine => H+ + 3-Ureidoisobutyrate  (cytosol)

43. 3-Ureidoisobutyrate amidohydrolase (rxn03188), EC 3.5.1.6
   H2O + 2 H+ + 3-Ureidoisobutyrate => CO2 + NH3 + 3-Aminoisobutanoate  (cytosol)

44. ATP:pseudouridine 5'-phosphotransferase (rxn02375), EC 2.7.1.83
   ATP + Pseudouridine => ADP + Pseudouridine 5'-phosphate  (cytosol)

45. 2',3'-Cyclic UMP 3'-nucleotidohydrolase (rxn02522), EC 3.1.4.16
   H2O + 2',3'-Cyclic UMP => 3'-UMP  (cytosol)

46. Uridine 3'-monophosphate phosphohydrolase (rxn01367), EC 3.1.3.6
   H2O + 3'-UMP => Phosphate + H+ + Uridine  (cytosol)

47. 2',3'-Cyclic CMP 3'-nucleotidohydrolase (rxn02762), EC 3.1.4.16
   H2O + 2',3'-Cyclic CMP => 3'-CMP  (cytosol)

48. Cytidine 3'-phosphate phosphohydrolase (rxn01704), EC 3.1.3.6
   H2O + 3'-CMP => Phosphate + H+ + Cytidine  (cytosol)

49. Ribonucleotide reductase: UTP (rxn05236), EC 1.17.4.2
   UTP + trdrd => H2O + dUTP + trdox  (cytosol)

50. dUTP nucleotidohydrolase (rxn01519), EC 3.6.1.19, 3.6.1.23
   H2O + dUTP => PPi + dUMP  (cytosol)

51. TRDR (rxn05289), EC 1.6.4.5, 1.8.1.9
   NADP + trdrd => NADPH + H+ + trdox  (cytosol)